Tyrosine metabolism in Escherichia coli O104 H4 str 11 4623
Subsystem of AGORA2 Escherichia coli O104 H4 str 11 4623, a genome-scale metabolic model of Escherichia coli O104 H4 str 11 4623, version 2.01. It holds 9 reactions and 22 genes.

reaction | equation | compartment | EC | gene rule | PMID
3, 4-Dihydroxyphenylethyleneglycol:NAD+ Oxidoreductase | 3,4-Dihydroxymandelaldehyde + H+ + NADH <=> 3,4-Dihydroxyphenylethyleneglycol + NAD+ | cytosol | 1.1.1.1 | WP_000061766.1 or EUJG_RS04450 or WP_001386983.1 or EUJG_RS08915 or WP_000737352.1 or EUJG_RS29245 or EUJG_RS23685 or EUJG_RS10635 or EUJG_RS22410 or EUJG_RS06765 | -
Arogenate dehydrogenase (NAD+) | L-Arogenate + NAD+ <=> CO2 + NADH + L-tyrosine | cytosol | 1.3.1.43 | 1068616.3.1974_10_23.peg | -
2-iminoacetate synthase | S-Adenosyl-L-methionine + NADPH + L-tyrosine <=> 5-Deoxyadenosine + H+ + Iminoglycine + L-methionine + NADP+ + p-Cresol | cytosol | - | 1068616.3.3571.peg | -
Tyrosine Transaminase | 2-Oxoglutarate + L-tyrosine <=> 3-(4-hydroxyphenyl)pyruvate + L-glutamate | cytosol | 2.6.1.1, 2.6.1.5, 2.6.1.57, 2.6.1.9 | 1068616.3.1390_20.peg or 1068616.3.3641_16.peg or 1068616.3.4004_21.peg or 1068616.3.5058_21.peg or 1068616.3.586_21.peg | -
4-Hydroxyphenylpyruvate:oxygen oxidoreductase (decarboxylating) | 2 3-(4-hydroxyphenyl)pyruvate + O2 => 2 4-hydroxyphenylacetate + 2 CO2 | cytosol | - | WP_000815352.1 | -
3-Maleylpyruvate cis-trans-isomerase | Maleylpyruvate <=> 3-Fumarylpyruvate | cytosol | - | WP_000861334.1 or WP_000969376.1 | -
prephenate dehydrogenase | NAD+ + Prephenate => 3-(4-hydroxyphenyl)pyruvate + CO2 + NADH | cytosol | 1.3.1.12 | 1068616.3.1974_10_23.peg | -
PrephenateNADP+ oxidoreductase(decarboxylating) | NADP+ + Prephenate => 3-(4-hydroxyphenyl)pyruvate + CO2 + NADPH | cytosol | 1.3.1.13 | EUJG_RS15915 | -
Tyramine:Oxygen Oxidoreductase (Deaminating) (Flavin-Containing) (Cytosol) | H2O + O2 + Tyramine => (4-hydroxyphenyl)acetaldehyde + Hydrogen peroxide + Ammonium | cytosol | 1.4.3.21, 1.4.3.4, 1.4.9.2, 1.4.99.4 | EUJG_RS22825 | -